One subsystem of Lu2021_Ylipolytica_MODEL2109130007 (rpazuki/Organisms-Of-Interest), a genome-scale metabolic model of an organism or community that the file does not name: 590 reactions and 235 genes (part 4 of 4).

reaction | equation | compartment | EC | gene rule | PMID
PA phosphatase (1-18:1, 2-18:1), ER membrane | H2O + phosphatidate (1-18:1, 2-18:1) => phosphate + diglyceride (1-18:1, 2-18:1) | endoplasmic reticulum membrane | 3.1.3.4 | YMR165C [Yarrowia_lipolytica@Seq_4375] | 22345606
DAG kinase (1-18:1, 2-18:1), ER membrane | diglyceride (1-18:1, 2-18:1) + CTP => H+ + phosphatidate (1-18:1, 2-18:1) + CDP | endoplasmic reticulum membrane | 2.7.1.174 | YOR311C [Yarrowia_lipolytica@Seq_3620] | 22345606
CDP-diacylglycerol synthase (1-18:1, 2-18:1), ER membrane | H+ + phosphatidate (1-18:1, 2-18:1) + CTP <=> diphosphate + CDP-diacylglycerol (1-18:1, 2-18:1) | endoplasmic reticulum membrane | 2.7.7.41 | YBR029C [Yarrowia_lipolytica@Seq_5330] | 22345606
PS synthase (1-18:1, 2-18:1), ER membrane | CDP-diacylglycerol (1-18:1, 2-18:1) + L-serine => H+ + CMP + phosphatidyl-L-serine (1-18:1, 2-18:1) | endoplasmic reticulum membrane | 2.7.8.8 | YER026C [Yarrowia_lipolytica@Seq_2797] | 22345606
ethanolaminephosphotransferase (1-18:1, 2-18:1), ER membrane | diglyceride (1-18:1, 2-18:1) + CDP-ethanolamine => H+ + CMP + phosphatidylethanolamine (1-18:1, 2-18:1) | endoplasmic reticulum membrane | 2.7.8.1, 2.7.8.2 | YNL130C [Yarrowia_lipolytica@Seq_5703] | 22345606
PE methyltransferase (1-18:1, 2-18:1), ER membrane | S-adenosyl-L-methionine + phosphatidylethanolamine (1-18:1, 2-18:1) => H+ + S-adenosyl-L-homocysteine + phosphatidyl-N-methylethanolamine (1-18:1, 2-18:1) | endoplasmic reticulum membrane | 2.1.1.17, 2.1.1.71 | YGR157W [Yarrowia_lipolytica@Seq_4079] or YJR073C [Yarrowia_lipolytica@Seq_5329] | 22345606
phosphatidyl-N-methylethanolamine methyltransferase (1-18:1, 2-18:1), ER membrane | S-adenosyl-L-methionine + phosphatidyl-N-methylethanolamine (1-18:1, 2-18:1) => H+ + S-adenosyl-L-homocysteine + phosphatidyl-N,N-dimethylethanolamine (1-18:1, 2-18:1) | endoplasmic reticulum membrane | 2.1.1.17, 2.1.1.71 | YJR073C [Yarrowia_lipolytica@Seq_5329] | 22345606
phosphatidyl-N,N-dimethylethanolamine methyltransferase (1-18:1, 2-18:1), ER membrane | S-adenosyl-L-methionine + phosphatidyl-N,N-dimethylethanolamine (1-18:1, 2-18:1) => H+ + S-adenosyl-L-homocysteine + phosphatidylcholine (1-18:1, 2-18:1) | endoplasmic reticulum membrane | 2.1.1.17, 2.1.1.71 | YJR073C [Yarrowia_lipolytica@Seq_5329] | 22345606
cholinephosphotransferase (1-18:1, 2-18:1), ER membrane | diglyceride (1-18:1, 2-18:1) + CDP-choline => H+ + CMP + phosphatidylcholine (1-18:1, 2-18:1) | endoplasmic reticulum membrane | 2.7.8.1, 2.7.8.2 | YNL130C [Yarrowia_lipolytica@Seq_5703] | 22345606
dihydroxyacetone phosphate acyltransferase (16:1), ER membrane | palmitoleoyl-CoA(4-) + dihydroxyacetone phosphate => CoA + acylglycerone phosphate (16:1) | endoplasmic reticulum membrane | 2.3.1.15, 2.3.1.42 | YBL011W [Yarrowia_lipolytica@Seq_4240] | 22345606
dihydroxyacetone phosphate acyltransferase (18:1), ER membrane | oleoyl-CoA + dihydroxyacetone phosphate => CoA + acylglycerone phosphate (18:1) | endoplasmic reticulum membrane | 2.3.1.15, 2.3.1.42 | YBL011W [Yarrowia_lipolytica@Seq_4240] | 22345606
glycerol-3-phosphate acyltransferase (16:0), lipid particle | glycerol 3-phosphate + palmitoyl-CoA => CoA + 1-acyl-sn-glycerol 3-phosphate (16:0) | lipid particle | 2.3.1.15, 2.3.1.42 | YBL011W [Yarrowia_lipolytica@Seq_4240] | 22345606
1-acyl-sn-glycerol-3-phosphate acyltransferase (1-16:0, 2-18:1), lipid particle | oleoyl-CoA + 1-acyl-sn-glycerol 3-phosphate (16:0) => CoA + phosphatidate (1-16:0, 2-18:1) | lipid particle | 2.3.1.51, 3.1.1.3 | YDL052C [Yarrowia_lipolytica@Seq_4646] or YKR089C [Yarrowia_lipolytica@Seq_3376] | 22345606
glycerol-3-phosphate acyltransferase (16:1), lipid particle | glycerol 3-phosphate + palmitoleoyl-CoA(4-) => CoA + 1-acyl-sn-glycerol 3-phosphate (16:1) | lipid particle | 2.3.1.15, 2.3.1.42 | YBL011W [Yarrowia_lipolytica@Seq_4240] | 22345606
1-acyl-sn-glycerol-3-phosphate acyltransferase (1-16:1, 2-18:1), lipid particle | oleoyl-CoA + 1-acyl-sn-glycerol 3-phosphate (16:1) => CoA + phosphatidate (1-16:1, 2-18:1) | lipid particle | 2.3.1.51, 3.1.1.3 | YDL052C [Yarrowia_lipolytica@Seq_4646] or YKR089C [Yarrowia_lipolytica@Seq_3376] | 22345606
glycerol-3-phosphate acyltransferase (18:0), lipid particle | glycerol 3-phosphate + stearoyl-CoA => CoA + 1-acyl-sn-glycerol 3-phosphate (18:0) | lipid particle | 2.3.1.15, 2.3.1.42 | YBL011W [Yarrowia_lipolytica@Seq_4240] | 22345606
1-acyl-sn-glycerol-3-phosphate acyltransferase (1-18:0, 2-18:1), lipid particle | oleoyl-CoA + 1-acyl-sn-glycerol 3-phosphate (18:0) => CoA + phosphatidate (1-18:0, 2-18:1) | lipid particle | 2.3.1.51, 3.1.1.3 | YDL052C [Yarrowia_lipolytica@Seq_4646] or YKR089C [Yarrowia_lipolytica@Seq_3376] | 22345606
glycerol-3-phosphate acyltransferase (18:1), lipid particle | glycerol 3-phosphate + oleoyl-CoA => CoA + 1-acyl-sn-glycerol 3-phosphate (18:1) | lipid particle | 2.3.1.15, 2.3.1.42 | YBL011W [Yarrowia_lipolytica@Seq_4240] | 22345606
1-acyl-sn-glycerol-3-phosphate acyltransferase (1-18:1, 2-18:1), lipid particle | oleoyl-CoA + 1-acyl-sn-glycerol 3-phosphate (18:1) => CoA + phosphatidate (1-18:1, 2-18:1) | lipid particle | 2.3.1.51, 3.1.1.3 | YDL052C [Yarrowia_lipolytica@Seq_4646] or YKR089C [Yarrowia_lipolytica@Seq_3376] | 22345606
dihydroxyacetone phosphate acyltransferase (16:0), lipid particle | dihydroxyacetone phosphate + palmitoyl-CoA => CoA + acylglycerone phosphate (16:0) | lipid particle | 2.3.1.15, 2.3.1.42 | YBL011W [Yarrowia_lipolytica@Seq_4240] | 22345606
dihydroxyacetone phosphate acyltransferase (16:1), lipid particle | dihydroxyacetone phosphate + palmitoleoyl-CoA(4-) => CoA + acylglycerone phosphate (16:1) | lipid particle | 2.3.1.15, 2.3.1.42 | YBL011W [Yarrowia_lipolytica@Seq_4240] | 22345606
dihydroxyacetone phosphate acyltransferase (18:0), lipid particle | dihydroxyacetone phosphate + stearoyl-CoA => CoA + acylglycerone phosphate (18:0) | lipid particle | 2.3.1.15, 2.3.1.42 | YBL011W [Yarrowia_lipolytica@Seq_4240] | 22345606
dihydroxyacetone phosphate acyltransferase (18:1), lipid particle | dihydroxyacetone phosphate + oleoyl-CoA => CoA + acylglycerone phosphate (18:1) | lipid particle | 2.3.1.15, 2.3.1.42 | YBL011W [Yarrowia_lipolytica@Seq_4240] | 22345606
CDP-diacylglycerol synthase (1-16:0, 2-16:1), mitochondrial membrane | phosphatidate (1-16:0, 2-16:1) + CTP + H+ <=> diphosphate + CDP-diacylglycerol (1-16:0, 2-16:1) | mitochondrial membrane | 2.7.7.41 | YBR029C [Yarrowia_lipolytica@Seq_5330] | 22345606
CDP-diacylglycerol synthase (1-16:1, 2-16:1), mitochondrial membrane | CTP + H+ + phosphatidate (1-16:1, 2-16:1) <=> diphosphate + CDP-diacylglycerol (1-16:1, 2-16:1) | mitochondrial membrane | 2.7.7.41 | YBR029C [Yarrowia_lipolytica@Seq_5330] | 22345606
CDP-diacylglycerol synthase (1-18:0, 2-16:1), mitochondrial membrane | CTP + H+ + phosphatidate (1-18:0, 2-16:1) <=> diphosphate + CDP-diacylglycerol (1-18:0, 2-16:1) | mitochondrial membrane | 2.7.7.41 | YBR029C [Yarrowia_lipolytica@Seq_5330] | 22345606
CDP-diacylglycerol synthase (1-18:1, 2-16:1), mitochondrial membrane | CTP + H+ + phosphatidate (1-18:1, 2-16:1) <=> diphosphate + CDP-diacylglycerol (1-18:1, 2-16:1) | mitochondrial membrane | 2.7.7.41 | YBR029C [Yarrowia_lipolytica@Seq_5330] | 22345606
CDP-diacylglycerol synthase (1-16:0, 2-18:1), mitochondrial membrane | CTP + H+ + phosphatidate (1-16:0, 2-18:1) <=> diphosphate + CDP-diacylglycerol (1-16:0, 2-18:1) | mitochondrial membrane | 2.7.7.41 | YBR029C [Yarrowia_lipolytica@Seq_5330] | 22345606
CDP-diacylglycerol synthase (1-16:1, 2-18:1), mitochondrial membrane | CTP + H+ + phosphatidate (1-16:1, 2-18:1) <=> diphosphate + CDP-diacylglycerol (1-16:1, 2-18:1) | mitochondrial membrane | 2.7.7.41 | YBR029C [Yarrowia_lipolytica@Seq_5330] | 22345606
PS decarboxylase (1-16:0, 2-16:1), mitochondrial membrane | H+ + phosphatidyl-L-serine (1-16:0, 2-16:1) => CO2 + phosphatidylethanolamine (1-16:0, 2-16:1) | mitochondrial membrane | 4.1.1.65 | YNL169C [Yarrowia_lipolytica@Seq_4522] | 22345606
PS decarboxylase (1-16:1, 2-16:1), mitochondrial membrane | H+ + phosphatidyl-L-serine (1-16:1, 2-16:1) => CO2 + phosphatidylethanolamine (1-16:1, 2-16:1) | mitochondrial membrane | 4.1.1.65 | YNL169C [Yarrowia_lipolytica@Seq_4522] | 22345606
PS decarboxylase (1-18:0, 2-16:1), mitochondrial membrane | H+ + phosphatidyl-L-serine (1-18:0, 2-16:1) => CO2 + phosphatidylethanolamine (1-18:0, 2-16:1) | mitochondrial membrane | 4.1.1.65 | YNL169C [Yarrowia_lipolytica@Seq_4522] | 22345606
PS decarboxylase (1-18:1, 2-16:1), mitochondrial membrane | H+ + phosphatidyl-L-serine (1-18:1, 2-16:1) => CO2 + phosphatidylethanolamine (1-18:1, 2-16:1) | mitochondrial membrane | 4.1.1.65 | YNL169C [Yarrowia_lipolytica@Seq_4522] | 22345606
PS decarboxylase (1-16:0, 2-18:1), mitochondrial membrane | H+ + phosphatidyl-L-serine (1-16:0, 2-18:1) => CO2 + phosphatidylethanolamine (1-16:0, 2-18:1) | mitochondrial membrane | 4.1.1.65 | YNL169C [Yarrowia_lipolytica@Seq_4522] | 22345606
PS decarboxylase (1-16:1, 2-18:1), mitochondrial membrane | H+ + phosphatidyl-L-serine (1-16:1, 2-18:1) => CO2 + phosphatidylethanolamine (1-16:1, 2-18:1) | mitochondrial membrane | 4.1.1.65 | YNL169C [Yarrowia_lipolytica@Seq_4522] | 22345606
PS decarboxylase (1-18:0, 2-18:1), mitochondrial membrane | H+ + phosphatidyl-L-serine (1-18:0, 2-18:1) => CO2 + phosphatidylethanolamine (1-18:0, 2-18:1) | mitochondrial membrane | 4.1.1.65 | YNL169C [Yarrowia_lipolytica@Seq_4522] | 22345606
PS decarboxylase (1-18:1, 2-18:1), mitochondrial membrane | H+ + phosphatidyl-L-serine (1-18:1, 2-18:1) => CO2 + phosphatidylethanolamine (1-18:1, 2-18:1) | mitochondrial membrane | 4.1.1.65 | YNL169C [Yarrowia_lipolytica@Seq_4522] | 22345606
PS decarboxylase (1-16:0, 2-16:1), Golgi membrane | phosphatidyl-L-serine (1-16:0, 2-16:1) + H+ => CO2 + phosphatidylethanolamine (1-16:0, 2-16:1) | Golgi membrane | 4.1.1.65 | YGR170W [Yarrowia_lipolytica@Seq_884] | 22345606
PS decarboxylase (1-16:1, 2-16:1), Golgi membrane | H+ + phosphatidyl-L-serine (1-16:1, 2-16:1) => CO2 + phosphatidylethanolamine (1-16:1, 2-16:1) | Golgi membrane | 4.1.1.65 | YGR170W [Yarrowia_lipolytica@Seq_884] | 22345606
PS decarboxylase (1-18:0, 2-16:1), Golgi membrane | H+ + phosphatidyl-L-serine (1-18:0, 2-16:1) => CO2 + phosphatidylethanolamine (1-18:0, 2-16:1) | Golgi membrane | 4.1.1.65 | YGR170W [Yarrowia_lipolytica@Seq_884] | 22345606
PS decarboxylase (1-18:1, 2-16:1), Golgi membrane | H+ + phosphatidyl-L-serine (1-18:1, 2-16:1) => CO2 + phosphatidylethanolamine (1-18:1, 2-16:1) | Golgi membrane | 4.1.1.65 | YGR170W [Yarrowia_lipolytica@Seq_884] | 22345606
PS decarboxylase (1-16:0, 2-18:1), Golgi membrane | H+ + phosphatidyl-L-serine (1-16:0, 2-18:1) => CO2 + phosphatidylethanolamine (1-16:0, 2-18:1) | Golgi membrane | 4.1.1.65 | YGR170W [Yarrowia_lipolytica@Seq_884] | 22345606
PS decarboxylase (1-16:1, 2-18:1), Golgi membrane | H+ + phosphatidyl-L-serine (1-16:1, 2-18:1) => CO2 + phosphatidylethanolamine (1-16:1, 2-18:1) | Golgi membrane | 4.1.1.65 | YGR170W [Yarrowia_lipolytica@Seq_884] | 22345606
PS decarboxylase (1-18:0, 2-18:1), Golgi membrane | H+ + phosphatidyl-L-serine (1-18:0, 2-18:1) => CO2 + phosphatidylethanolamine (1-18:0, 2-18:1) | Golgi membrane | 4.1.1.65 | YGR170W [Yarrowia_lipolytica@Seq_884] | 22345606
PS decarboxylase (1-18:1, 2-18:1), Golgi membrane | H+ + phosphatidyl-L-serine (1-18:1, 2-18:1) => CO2 + phosphatidylethanolamine (1-18:1, 2-18:1) | Golgi membrane | 4.1.1.65 | YGR170W [Yarrowia_lipolytica@Seq_884] | 22345606
PS decarboxylase (1-16:0, 2-16:1), vacuolar membrane | phosphatidyl-L-serine (1-16:0, 2-16:1) + H+ => CO2 + phosphatidylethanolamine (1-16:0, 2-16:1) | vacuolar membrane | 4.1.1.65 | YGR170W [Yarrowia_lipolytica@Seq_884] | 22345606
PS decarboxylase (1-16:1, 2-16:1), vacuolar membrane | H+ + phosphatidyl-L-serine (1-16:1, 2-16:1) => CO2 + phosphatidylethanolamine (1-16:1, 2-16:1) | vacuolar membrane | 4.1.1.65 | YGR170W [Yarrowia_lipolytica@Seq_884] | 22345606
PS decarboxylase (1-18:0, 2-16:1), vacuolar membrane | H+ + phosphatidyl-L-serine (1-18:0, 2-16:1) => CO2 + phosphatidylethanolamine (1-18:0, 2-16:1) | vacuolar membrane | 4.1.1.65 | YGR170W [Yarrowia_lipolytica@Seq_884] | 22345606
PS decarboxylase (1-18:1, 2-16:1), vacuolar membrane | H+ + phosphatidyl-L-serine (1-18:1, 2-16:1) => CO2 + phosphatidylethanolamine (1-18:1, 2-16:1) | vacuolar membrane | 4.1.1.65 | YGR170W [Yarrowia_lipolytica@Seq_884] | 22345606
PS decarboxylase (1-16:0, 2-18:1), vacuolar membrane | H+ + phosphatidyl-L-serine (1-16:0, 2-18:1) => CO2 + phosphatidylethanolamine (1-16:0, 2-18:1) | vacuolar membrane | 4.1.1.65 | YGR170W [Yarrowia_lipolytica@Seq_884] | 22345606
PS decarboxylase (1-16:1, 2-18:1), vacuolar membrane | H+ + phosphatidyl-L-serine (1-16:1, 2-18:1) => CO2 + phosphatidylethanolamine (1-16:1, 2-18:1) | vacuolar membrane | 4.1.1.65 | YGR170W [Yarrowia_lipolytica@Seq_884] | 22345606
PS decarboxylase (1-18:0, 2-18:1), vacuolar membrane | H+ + phosphatidyl-L-serine (1-18:0, 2-18:1) => CO2 + phosphatidylethanolamine (1-18:0, 2-18:1) | vacuolar membrane | 4.1.1.65 | YGR170W [Yarrowia_lipolytica@Seq_884] | 22345606
PS decarboxylase (1-18:1, 2-18:1), vacuolar membrane | H+ + phosphatidyl-L-serine (1-18:1, 2-18:1) => CO2 + phosphatidylethanolamine (1-18:1, 2-18:1) | vacuolar membrane | 4.1.1.65 | YGR170W [Yarrowia_lipolytica@Seq_884] | 22345606
PC phospholipase D (1-16:0, 2-16:1), cell envelope | phosphatidylcholine (1-16:0, 2-16:1) + H2O => choline + H+ + phosphatidate (1-16:0, 2-16:1) | cell envelope | 3.1.4.4 | YKR031C [Yarrowia_lipolytica@Seq_2576] | 22345606
PC phospholipase D (1-16:1, 2-16:1), cell envelope | H2O + phosphatidylcholine (1-16:1, 2-16:1) => choline + H+ + phosphatidate (1-16:1, 2-16:1) | cell envelope | 3.1.4.4 | YKR031C [Yarrowia_lipolytica@Seq_2576] | 22345606
PC phospholipase D (1-18:0, 2-16:1), cell envelope | H2O + phosphatidylcholine (1-18:0, 2-16:1) => choline + H+ + phosphatidate (1-18:0, 2-16:1) | cell envelope | 3.1.4.4 | YKR031C [Yarrowia_lipolytica@Seq_2576] | 22345606
PC phospholipase D (1-18:1, 2-16:1), cell envelope | H2O + phosphatidylcholine (1-18:1, 2-16:1) => choline + H+ + phosphatidate (1-18:1, 2-16:1) | cell envelope | 3.1.4.4 | YKR031C [Yarrowia_lipolytica@Seq_2576] | 22345606
PC phospholipase D (1-16:0, 2-18:1), cell envelope | H2O + phosphatidylcholine (1-16:0, 2-18:1) => choline + H+ + phosphatidate (1-16:0, 2-18:1) | cell envelope | 3.1.4.4 | YKR031C [Yarrowia_lipolytica@Seq_2576] | 22345606
PC phospholipase D (1-16:1, 2-18:1), cell envelope | H2O + phosphatidylcholine (1-16:1, 2-18:1) => choline + H+ + phosphatidate (1-16:1, 2-18:1) | cell envelope | 3.1.4.4 | YKR031C [Yarrowia_lipolytica@Seq_2576] | 22345606
PC phospholipase D (1-18:0, 2-18:1), cell envelope | H2O + phosphatidylcholine (1-18:0, 2-18:1) => choline + H+ + phosphatidate (1-18:0, 2-18:1) | cell envelope | 3.1.4.4 | YKR031C [Yarrowia_lipolytica@Seq_2576] | 22345606
PC phospholipase D (1-18:1, 2-18:1), cell envelope | H2O + phosphatidylcholine (1-18:1, 2-18:1) => choline + H+ + phosphatidate (1-18:1, 2-18:1) | cell envelope | 3.1.4.4 | YKR031C [Yarrowia_lipolytica@Seq_2576] | 22345606
DGPP phosphatase (1-16:0, 2-16:1), vacuolar membrane | H2O + 1,2-diacylglycerol 3-diphosphate (1-16:0, 2-16:1) => phosphatidate (1-16:0, 2-16:1) + phosphate + H+ | vacuolar membrane | 3.1.3.4, 3.1.3.81 | YDR284C [Yarrowia_lipolytica@Seq_114] | 22345606
PA phosphatase (1-16:0, 2-16:1), vacuolar membrane | phosphatidate (1-16:0, 2-16:1) + H2O => phosphate + diglyceride (1-16:0, 2-16:1) | vacuolar membrane | 3.1.3.4, 3.1.3.81 | YDR284C [Yarrowia_lipolytica@Seq_114] | 22345606
DGPP phosphatase (1-16:1, 2-16:1), vacuolar membrane | H2O + 1,2-diacylglycerol 3-diphosphate (1-16:1, 2-16:1) => phosphate + phosphatidate (1-16:1, 2-16:1) + H+ | vacuolar membrane | 3.1.3.4, 3.1.3.81 | YDR284C [Yarrowia_lipolytica@Seq_114] | 22345606
PA phosphatase (1-16:1, 2-16:1), vacuolar membrane | H2O + phosphatidate (1-16:1, 2-16:1) => phosphate + diglyceride (1-16:1, 2-16:1) | vacuolar membrane | 3.1.3.4, 3.1.3.81 | YDR284C [Yarrowia_lipolytica@Seq_114] | 22345606
DGPP phosphatase (1-18:0, 2-16:1), vacuolar membrane | H2O + 1,2-diacylglycerol 3-diphosphate (1-18:0, 2-16:1) => phosphate + phosphatidate (1-18:0, 2-16:1) + H+ | vacuolar membrane | 3.1.3.4, 3.1.3.81 | YDR284C [Yarrowia_lipolytica@Seq_114] | 22345606
PA phosphatase (1-18:0, 2-16:1), vacuolar membrane | H2O + phosphatidate (1-18:0, 2-16:1) => phosphate + diglyceride (1-18:0, 2-16:1) | vacuolar membrane | 3.1.3.4, 3.1.3.81 | YDR284C [Yarrowia_lipolytica@Seq_114] | 22345606
DGPP phosphatase (1-18:1, 2-16:1), vacuolar membrane | H2O + 1,2-diacylglycerol 3-diphosphate (1-18:1, 2-16:1) => phosphate + phosphatidate (1-18:1, 2-16:1) + H+ | vacuolar membrane | 3.1.3.4, 3.1.3.81 | YDR284C [Yarrowia_lipolytica@Seq_114] | 22345606
PA phosphatase (1-18:1, 2-16:1), vacuolar membrane | H2O + phosphatidate (1-18:1, 2-16:1) => phosphate + diglyceride (1-18:1, 2-16:1) | vacuolar membrane | 3.1.3.4, 3.1.3.81 | YDR284C [Yarrowia_lipolytica@Seq_114] | 22345606
DGPP phosphatase (1-16:0, 2-18:1), vacuolar membrane | H2O + 1,2-diacylglycerol 3-diphosphate (1-16:0, 2-18:1) => phosphate + phosphatidate (1-16:0, 2-18:1) + H+ | vacuolar membrane | 3.1.3.4, 3.1.3.81 | YDR284C [Yarrowia_lipolytica@Seq_114] | 22345606
PA phosphatase (1-16:0, 2-18:1), vacuolar membrane | H2O + phosphatidate (1-16:0, 2-18:1) => phosphate + diglyceride (1-16:0, 2-18:1) | vacuolar membrane | 3.1.3.4, 3.1.3.81 | YDR284C [Yarrowia_lipolytica@Seq_114] | 22345606
DGPP phosphatase (1-16:1, 2-18:1), vacuolar membrane | H2O + 1,2-diacylglycerol 3-diphosphate (1-16:1, 2-18:1) => phosphate + phosphatidate (1-16:1, 2-18:1) + H+ | vacuolar membrane | 3.1.3.4, 3.1.3.81 | YDR284C [Yarrowia_lipolytica@Seq_114] | 22345606
PA phosphatase (1-16:1, 2-18:1), vacuolar membrane | H2O + phosphatidate (1-16:1, 2-18:1) => phosphate + diglyceride (1-16:1, 2-18:1) | vacuolar membrane | 3.1.3.4, 3.1.3.81 | YDR284C [Yarrowia_lipolytica@Seq_114] | 22345606
DGPP phosphatase (1-18:0, 2-18:1), vacuolar membrane | H2O + 1,2-diacylglycerol 3-diphosphate (1-18:0, 2-18:1) => phosphate + phosphatidate (1-18:0, 2-18:1) + H+ | vacuolar membrane | 3.1.3.4, 3.1.3.81 | YDR284C [Yarrowia_lipolytica@Seq_114] | 22345606
PA phosphatase (1-18:0, 2-18:1), vacuolar membrane | H2O + phosphatidate (1-18:0, 2-18:1) => phosphate + diglyceride (1-18:0, 2-18:1) | vacuolar membrane | 3.1.3.4, 3.1.3.81 | YDR284C [Yarrowia_lipolytica@Seq_114] | 22345606
DGPP phosphatase (1-18:1, 2-18:1), vacuolar membrane | H2O + 1,2-diacylglycerol 3-diphosphate (1-18:1, 2-18:1) => phosphate + phosphatidate (1-18:1, 2-18:1) + H+ | vacuolar membrane | 3.1.3.4, 3.1.3.81 | YDR284C [Yarrowia_lipolytica@Seq_114] | 22345606
PA phosphatase (1-18:1, 2-18:1), vacuolar membrane | H2O + phosphatidate (1-18:1, 2-18:1) => phosphate + diglyceride (1-18:1, 2-18:1) | vacuolar membrane | 3.1.3.4, 3.1.3.81 | YDR284C [Yarrowia_lipolytica@Seq_114] | 22345606
lysoPA phosphatase (16:0), vacuolar membrane | H2O + 1-acyl-sn-glycerol 3-phosphate (16:0) => phosphate + 1-monoglyceride (16:0) | vacuolar membrane | 3.1.3.4, 3.1.3.81 | YDR284C [Yarrowia_lipolytica@Seq_114] | 22345606
lysoPA phosphatase (16:1), vacuolar membrane | H2O + 1-acyl-sn-glycerol 3-phosphate (16:1) => phosphate + 1-monoglyceride (16:1) | vacuolar membrane | 3.1.3.4, 3.1.3.81 | YDR284C [Yarrowia_lipolytica@Seq_114] | 22345606
lysoPA phosphatase (18:0), vacuolar membrane | H2O + 1-acyl-sn-glycerol 3-phosphate (18:0) => phosphate + 1-monoglyceride (18:0) | vacuolar membrane | 3.1.3.4, 3.1.3.81 | YDR284C [Yarrowia_lipolytica@Seq_114] | 22345606
lysoPA phosphatase (18:1), vacuolar membrane | H2O + 1-acyl-sn-glycerol 3-phosphate (18:1) => phosphate + 1-monoglyceride (18:1) | vacuolar membrane | 3.1.3.4, 3.1.3.81 | YDR284C [Yarrowia_lipolytica@Seq_114] | 22345606
TAG lipase (1-16:0, 2-16:1, 3-16:0), lipid particle | triglyceride (1-16:0, 2-16:1, 3-16:0) + H2O => H+ + palmitate + diglyceride (1-16:0, 2-16:1) | lipid particle | 3.1.1.-, 3.1.1.3 | YBR204C [Yarrowia_lipolytica@Seq_3956] or YKR089C [Yarrowia_lipolytica@Seq_3376] or YMR313C [Yarrowia_lipolytica@Seq_3676] or YCR068W [Yarrowia_lipolytica@Seq_2698] | 22345606
TAG lipase (1-16:0, 2-16:1, 3-16:1), lipid particle | triglyceride (1-16:0, 2-16:1, 3-16:1) + H2O => H+ + palmitoleate + diglyceride (1-16:0, 2-16:1) | lipid particle | 3.1.1.-, 3.1.1.3 | YBR204C [Yarrowia_lipolytica@Seq_3956] or YKR089C [Yarrowia_lipolytica@Seq_3376] or YMR313C [Yarrowia_lipolytica@Seq_3676] | 22345606
TAG lipase (1-16:0, 2-16:1, 3-18:0), lipid particle | triglyceride (1-16:0, 2-16:1, 3-18:0) + H2O => H+ + stearate + diglyceride (1-16:0, 2-16:1) | lipid particle | 3.1.1.-, 3.1.1.3 | YBR204C [Yarrowia_lipolytica@Seq_3956] or YKR089C [Yarrowia_lipolytica@Seq_3376] or YMR313C [Yarrowia_lipolytica@Seq_3676] | 22345606
TAG lipase (1-16:0, 2-16:1, 3-18:1), lipid particle | triglyceride (1-16:0, 2-16:1, 3-18:1) + H2O => H+ + oleate + diglyceride (1-16:0, 2-16:1) | lipid particle | 3.1.1.-, 3.1.1.3 | YBR204C [Yarrowia_lipolytica@Seq_3956] or YKR089C [Yarrowia_lipolytica@Seq_3376] or YMR313C [Yarrowia_lipolytica@Seq_3676] | 22345606
TAG lipase (1-16:1, 2-16:1, 3-16:0), lipid particle | triglyceride (1-16:1, 2-16:1, 3-16:0) + H2O => H+ + palmitate + diglyceride (1-16:1, 2-16:1) | lipid particle | 3.1.1.-, 3.1.1.3 | YBR204C [Yarrowia_lipolytica@Seq_3956] or YKR089C [Yarrowia_lipolytica@Seq_3376] or YMR313C [Yarrowia_lipolytica@Seq_3676] | 22345606
TAG lipase (1-16:1, 2-16:1, 3-16:1), lipid particle | triglyceride (1-16:1, 2-16:1, 3-16:1) + H2O => H+ + palmitoleate + diglyceride (1-16:1, 2-16:1) | lipid particle | 3.1.1.-, 3.1.1.3 | YBR204C [Yarrowia_lipolytica@Seq_3956] or YKR089C [Yarrowia_lipolytica@Seq_3376] or YMR313C [Yarrowia_lipolytica@Seq_3676] | 22345606
TAG lipase (1-16:1, 2-16:1, 3-18:0), lipid particle | triglyceride (1-16:1, 2-16:1, 3-18:0) + H2O => H+ + stearate + diglyceride (1-16:1, 2-16:1) | lipid particle | 3.1.1.-, 3.1.1.3 | YBR204C [Yarrowia_lipolytica@Seq_3956] or YKR089C [Yarrowia_lipolytica@Seq_3376] or YMR313C [Yarrowia_lipolytica@Seq_3676] | 22345606
TAG lipase (1-16:1, 2-16:1, 3-18:1), lipid particle | triglyceride (1-16:1, 2-16:1, 3-18:1) + H2O => H+ + oleate + diglyceride (1-16:1, 2-16:1) | lipid particle | 3.1.1.-, 3.1.1.3 | YBR204C [Yarrowia_lipolytica@Seq_3956] or YKR089C [Yarrowia_lipolytica@Seq_3376] or YMR313C [Yarrowia_lipolytica@Seq_3676] | 22345606
TAG lipase (1-18:0, 2-16:1, 3-16:0), lipid particle | triglyceride (1-18:0, 2-16:1, 3-16:0) + H2O => H+ + palmitate + diglyceride (1-18:0, 2-16:1) | lipid particle | 3.1.1.-, 3.1.1.3 | YBR204C [Yarrowia_lipolytica@Seq_3956] or YKR089C [Yarrowia_lipolytica@Seq_3376] or YMR313C [Yarrowia_lipolytica@Seq_3676] | 22345606
TAG lipase (1-18:0, 2-16:1, 3-16:1), lipid particle | triglyceride (1-18:0, 2-16:1, 3-16:1) + H2O => H+ + palmitoleate + diglyceride (1-18:0, 2-16:1) | lipid particle | 3.1.1.-, 3.1.1.3 | YBR204C [Yarrowia_lipolytica@Seq_3956] or YKR089C [Yarrowia_lipolytica@Seq_3376] or YMR313C [Yarrowia_lipolytica@Seq_3676] | 22345606
TAG lipase (1-18:0, 2-16:1, 3-18:0), lipid particle | triglyceride (1-18:0, 2-16:1, 3-18:0) + H2O => H+ + stearate + diglyceride (1-18:0, 2-16:1) | lipid particle | 3.1.1.-, 3.1.1.3 | YBR204C [Yarrowia_lipolytica@Seq_3956] or YKR089C [Yarrowia_lipolytica@Seq_3376] or YMR313C [Yarrowia_lipolytica@Seq_3676] | 22345606
TAG lipase (1-18:0, 2-16:1, 3-18:1), lipid particle | triglyceride (1-18:0, 2-16:1, 3-18:1) + H2O => H+ + oleate + diglyceride (1-18:0, 2-16:1) | lipid particle | 3.1.1.-, 3.1.1.3 | YBR204C [Yarrowia_lipolytica@Seq_3956] or YKR089C [Yarrowia_lipolytica@Seq_3376] or YMR313C [Yarrowia_lipolytica@Seq_3676] | 22345606
TAG lipase (1-18:1, 2-16:1, 3-16:0), lipid particle | triglyceride (1-18:1, 2-16:1, 3-16:0) + H2O => H+ + palmitate + diglyceride (1-18:1, 2-16:1) | lipid particle | 3.1.1.-, 3.1.1.3 | YBR204C [Yarrowia_lipolytica@Seq_3956] or YKR089C [Yarrowia_lipolytica@Seq_3376] or YMR313C [Yarrowia_lipolytica@Seq_3676] | 22345606
TAG lipase (1-18:1, 2-16:1, 3-16:1), lipid particle | triglyceride (1-18:1, 2-16:1, 3-16:1) + H2O => H+ + palmitoleate + diglyceride (1-18:1, 2-16:1) | lipid particle | 3.1.1.-, 3.1.1.3 | YBR204C [Yarrowia_lipolytica@Seq_3956] or YKR089C [Yarrowia_lipolytica@Seq_3376] or YMR313C [Yarrowia_lipolytica@Seq_3676] | 22345606
TAG lipase (1-18:1, 2-16:1, 3-18:0), lipid particle | triglyceride (1-18:1, 2-16:1, 3-18:0) + H2O => H+ + stearate + diglyceride (1-18:1, 2-16:1) | lipid particle | 3.1.1.-, 3.1.1.3 | YBR204C [Yarrowia_lipolytica@Seq_3956] or YKR089C [Yarrowia_lipolytica@Seq_3376] or YMR313C [Yarrowia_lipolytica@Seq_3676] | 22345606
TAG lipase (1-18:1, 2-16:1, 3-18:1), lipid particle | triglyceride (1-18:1, 2-16:1, 3-18:1) + H2O => H+ + oleate + diglyceride (1-18:1, 2-16:1) | lipid particle | 3.1.1.-, 3.1.1.3 | YBR204C [Yarrowia_lipolytica@Seq_3956] or YKR089C [Yarrowia_lipolytica@Seq_3376] or YMR313C [Yarrowia_lipolytica@Seq_3676] | 22345606
TAG lipase (1-16:0, 2-18:1, 3-16:0), lipid particle | triglyceride (1-16:0, 2-18:1, 3-16:0) + H2O => H+ + palmitate + diglyceride (1-16:0, 2-18:1) | lipid particle | 3.1.1.-, 3.1.1.3 | YBR204C [Yarrowia_lipolytica@Seq_3956] or YKR089C [Yarrowia_lipolytica@Seq_3376] or YMR313C [Yarrowia_lipolytica@Seq_3676] | 22345606
TAG lipase (1-16:0, 2-18:1, 3-16:1), lipid particle | triglyceride (1-16:0, 2-18:1, 3-16:1) + H2O => H+ + palmitoleate + diglyceride (1-16:0, 2-18:1) | lipid particle | 3.1.1.-, 3.1.1.3 | YBR204C [Yarrowia_lipolytica@Seq_3956] or YKR089C [Yarrowia_lipolytica@Seq_3376] or YMR313C [Yarrowia_lipolytica@Seq_3676] | 22345606
TAG lipase (1-16:0, 2-18:1, 3-18:0), lipid particle | triglyceride (1-16:0, 2-18:1, 3-18:0) + H2O => H+ + stearate + diglyceride (1-16:0, 2-18:1) | lipid particle | 3.1.1.-, 3.1.1.3 | YBR204C [Yarrowia_lipolytica@Seq_3956] or YKR089C [Yarrowia_lipolytica@Seq_3376] or YMR313C [Yarrowia_lipolytica@Seq_3676] | 22345606
TAG lipase (1-16:0, 2-18:1, 3-18:1), lipid particle | triglyceride (1-16:0, 2-18:1, 3-18:1) + H2O => H+ + oleate + diglyceride (1-16:0, 2-18:1) | lipid particle | 3.1.1.-, 3.1.1.3 | YBR204C [Yarrowia_lipolytica@Seq_3956] or YKR089C [Yarrowia_lipolytica@Seq_3376] or YMR313C [Yarrowia_lipolytica@Seq_3676] | 22345606
TAG lipase (1-16:1, 2-18:1, 3-16:0), lipid particle | triglyceride (1-16:1, 2-18:1, 3-16:0) + H2O => H+ + palmitate + diglyceride (1-16:1, 2-18:1) | lipid particle | 3.1.1.-, 3.1.1.3 | YBR204C [Yarrowia_lipolytica@Seq_3956] or YKR089C [Yarrowia_lipolytica@Seq_3376] or YMR313C [Yarrowia_lipolytica@Seq_3676] | 22345606
TAG lipase (1-16:1, 2-18:1, 3-16:1), lipid particle | triglyceride (1-16:1, 2-18:1, 3-16:1) + H2O => H+ + palmitoleate + diglyceride (1-16:1, 2-18:1) | lipid particle | 3.1.1.-, 3.1.1.3 | YBR204C [Yarrowia_lipolytica@Seq_3956] or YKR089C [Yarrowia_lipolytica@Seq_3376] or YMR313C [Yarrowia_lipolytica@Seq_3676] | 22345606
TAG lipase (1-16:1, 2-18:1, 3-18:0), lipid particle | triglyceride (1-16:1, 2-18:1, 3-18:0) + H2O => H+ + stearate + diglyceride (1-16:1, 2-18:1) | lipid particle | 3.1.1.-, 3.1.1.3 | YBR204C [Yarrowia_lipolytica@Seq_3956] or YKR089C [Yarrowia_lipolytica@Seq_3376] or YMR313C [Yarrowia_lipolytica@Seq_3676] | 22345606
TAG lipase (1-16:1, 2-18:1, 3-18:1), lipid particle | triglyceride (1-16:1, 2-18:1, 3-18:1) + H2O => H+ + oleate + diglyceride (1-16:1, 2-18:1) | lipid particle | 3.1.1.-, 3.1.1.3 | YBR204C [Yarrowia_lipolytica@Seq_3956] or YKR089C [Yarrowia_lipolytica@Seq_3376] or YMR313C [Yarrowia_lipolytica@Seq_3676] | 22345606
TAG lipase (1-18:0, 2-18:1, 3-16:0), lipid particle | triglyceride (1-18:0, 2-18:1, 3-16:0) + H2O => H+ + palmitate + diglyceride (1-18:0, 2-18:1) | lipid particle | 3.1.1.-, 3.1.1.3 | YBR204C [Yarrowia_lipolytica@Seq_3956] or YKR089C [Yarrowia_lipolytica@Seq_3376] or YMR313C [Yarrowia_lipolytica@Seq_3676] | 22345606
TAG lipase (1-18:0, 2-18:1, 3-16:1), lipid particle | triglyceride (1-18:0, 2-18:1, 3-16:1) + H2O => H+ + palmitoleate + diglyceride (1-18:0, 2-18:1) | lipid particle | 3.1.1.-, 3.1.1.3 | YBR204C [Yarrowia_lipolytica@Seq_3956] or YKR089C [Yarrowia_lipolytica@Seq_3376] or YMR313C [Yarrowia_lipolytica@Seq_3676] | 22345606
TAG lipase (1-18:0, 2-18:1, 3-18:0), lipid particle | triglyceride (1-18:0, 2-18:1, 3-18:0) + H2O => H+ + stearate + diglyceride (1-18:0, 2-18:1) | lipid particle | 3.1.1.-, 3.1.1.3 | YBR204C [Yarrowia_lipolytica@Seq_3956] or YKR089C [Yarrowia_lipolytica@Seq_3376] or YMR313C [Yarrowia_lipolytica@Seq_3676] | 22345606
TAG lipase (1-18:0, 2-18:1, 3-18:1), lipid particle | triglyceride (1-18:0, 2-18:1, 3-18:1) + H2O => H+ + oleate + diglyceride (1-18:0, 2-18:1) | lipid particle | 3.1.1.-, 3.1.1.3 | YBR204C [Yarrowia_lipolytica@Seq_3956] or YKR089C [Yarrowia_lipolytica@Seq_3376] or YMR313C [Yarrowia_lipolytica@Seq_3676] | 22345606
TAG lipase (1-18:1, 2-18:1, 3-16:0), lipid particle | triglyceride (1-18:1, 2-18:1, 3-16:0) + H2O => H+ + palmitate + diglyceride (1-18:1, 2-18:1) | lipid particle | 3.1.1.-, 3.1.1.3 | YBR204C [Yarrowia_lipolytica@Seq_3956] or YKR089C [Yarrowia_lipolytica@Seq_3376] or YMR313C [Yarrowia_lipolytica@Seq_3676] | 22345606
TAG lipase (1-18:1, 2-18:1, 3-16:1), lipid particle | triglyceride (1-18:1, 2-18:1, 3-16:1) + H2O => H+ + palmitoleate + diglyceride (1-18:1, 2-18:1) | lipid particle | 3.1.1.-, 3.1.1.3 | YBR204C [Yarrowia_lipolytica@Seq_3956] or YKR089C [Yarrowia_lipolytica@Seq_3376] or YMR313C [Yarrowia_lipolytica@Seq_3676] | 22345606
TAG lipase (1-18:1, 2-18:1, 3-18:0), lipid particle | triglyceride (1-18:1, 2-18:1, 3-18:0) + H2O => H+ + stearate + diglyceride (1-18:1, 2-18:1) | lipid particle | 3.1.1.-, 3.1.1.3 | YBR204C [Yarrowia_lipolytica@Seq_3956] or YKR089C [Yarrowia_lipolytica@Seq_3376] or YMR313C [Yarrowia_lipolytica@Seq_3676] | 22345606
TAG lipase (1-18:1, 2-18:1, 3-18:1), lipid particle | triglyceride (1-18:1, 2-18:1, 3-18:1) + H2O => H+ + oleate + diglyceride (1-18:1, 2-18:1) | lipid particle | 3.1.1.-, 3.1.1.3 | YBR204C [Yarrowia_lipolytica@Seq_3956] or YKR089C [Yarrowia_lipolytica@Seq_3376] or YMR313C [Yarrowia_lipolytica@Seq_3676] | 22345606
PC phospholipase A2 (1-16:0, 2-16:1), lipid particle | H2O + phosphatidylcholine (1-16:0, 2-16:1) => H+ + palmitoleate + 1-acylglycerophosphocholine (16:0) | lipid particle | 3.1.1.3 | YKR089C [Yarrowia_lipolytica@Seq_3376] | 22345606
PC phospholipase A2 (1-16:1, 2-16:1), lipid particle | H2O + phosphatidylcholine (1-16:1, 2-16:1) => H+ + palmitoleate + 1-acylglycerophosphocholine (16:1) | lipid particle | 3.1.1.3 | YKR089C [Yarrowia_lipolytica@Seq_3376] | 22345606
PC phospholipase A2 (1-18:0, 2-16:1), lipid particle | H2O + phosphatidylcholine (1-18:0, 2-16:1) => H+ + palmitoleate + 1-acylglycerophosphocholine (18:0) | lipid particle | 3.1.1.3 | YKR089C [Yarrowia_lipolytica@Seq_3376] | 22345606
PC phospholipase A2 (1-18:1, 2-16:1), lipid particle | H2O + phosphatidylcholine (1-18:1, 2-16:1) => H+ + palmitoleate + 1-acylglycerophosphocholine (18:1) | lipid particle | 3.1.1.3 | YKR089C [Yarrowia_lipolytica@Seq_3376] | 22345606
PC phospholipase A2 (1-16:0, 2-18:1), lipid particle | H2O + phosphatidylcholine (1-16:0, 2-18:1) => H+ + oleate + 1-acylglycerophosphocholine (16:0) | lipid particle | 3.1.1.3 | YKR089C [Yarrowia_lipolytica@Seq_3376] | 22345606
PC phospholipase A2 (1-16:1, 2-18:1), lipid particle | H2O + phosphatidylcholine (1-16:1, 2-18:1) => H+ + oleate + 1-acylglycerophosphocholine (16:1) | lipid particle | 3.1.1.3 | YKR089C [Yarrowia_lipolytica@Seq_3376] | 22345606
PC phospholipase A2 (1-18:0, 2-18:1), lipid particle | H2O + phosphatidylcholine (1-18:0, 2-18:1) => H+ + oleate + 1-acylglycerophosphocholine (18:0) | lipid particle | 3.1.1.3 | YKR089C [Yarrowia_lipolytica@Seq_3376] | 22345606
PC phospholipase A2 (1-18:1, 2-18:1), lipid particle | H2O + phosphatidylcholine (1-18:1, 2-18:1) => H+ + oleate + 1-acylglycerophosphocholine (18:1) | lipid particle | 3.1.1.3 | YKR089C [Yarrowia_lipolytica@Seq_3376] | 22345606
PE phospholipase A2 (1-16:0, 2-16:1), lipid particle | H2O + phosphatidylethanolamine (1-16:0, 2-16:1) => H+ + palmitoleate + 1-acylglycerophosphoethanolamine (16:0) | lipid particle | 3.1.1.3 | YKR089C [Yarrowia_lipolytica@Seq_3376] | 22345606
PE phospholipase A2 (1-16:1, 2-16:1), lipid particle | H2O + phosphatidylethanolamine (1-16:1, 2-16:1) => H+ + palmitoleate + 1-acylglycerophosphoethanolamine (16:1) | lipid particle | 3.1.1.3 | YKR089C [Yarrowia_lipolytica@Seq_3376] | 22345606
PE phospholipase A2 (1-18:0, 2-16:1), lipid particle | H2O + phosphatidylethanolamine (1-18:0, 2-16:1) => H+ + palmitoleate + 1-acylglycerophosphoethanolamine (18:0) | lipid particle | 3.1.1.3 | YKR089C [Yarrowia_lipolytica@Seq_3376] | 22345606
PE phospholipase A2 (1-18:1, 2-16:1), lipid particle | H2O + phosphatidylethanolamine (1-18:1, 2-16:1) => H+ + palmitoleate + 1-acylglycerophosphoethanolamine (18:1) | lipid particle | 3.1.1.3 | YKR089C [Yarrowia_lipolytica@Seq_3376] | 22345606
PE phospholipase A2 (1-16:0, 2-18:1), lipid particle | H2O + phosphatidylethanolamine (1-16:0, 2-18:1) => H+ + oleate + 1-acylglycerophosphoethanolamine (16:0) | lipid particle | 3.1.1.3 | YKR089C [Yarrowia_lipolytica@Seq_3376] | 22345606
PE phospholipase A2 (1-16:1, 2-18:1), lipid particle | H2O + phosphatidylethanolamine (1-16:1, 2-18:1) => H+ + oleate + 1-acylglycerophosphoethanolamine (16:1) | lipid particle | 3.1.1.3 | YKR089C [Yarrowia_lipolytica@Seq_3376] | 22345606
PE phospholipase A2 (1-18:0, 2-18:1), lipid particle | H2O + phosphatidylethanolamine (1-18:0, 2-18:1) => H+ + oleate + 1-acylglycerophosphoethanolamine (18:0) | lipid particle | 3.1.1.3 | YKR089C [Yarrowia_lipolytica@Seq_3376] | 22345606
PE phospholipase A2 (1-18:1, 2-18:1), lipid particle | H2O + phosphatidylethanolamine (1-18:1, 2-18:1) => H+ + oleate + 1-acylglycerophosphoethanolamine (18:1) | lipid particle | 3.1.1.3 | YKR089C [Yarrowia_lipolytica@Seq_3376] | 22345606
glycerol-3-phosphate dehydrogenase (fad) | FAD + glycerol 3-phosphate => dihydroxyacetone phosphate + FADH2 | mitochondrion | 1.1.5.3 | YIL155C [Yarrowia_lipolytica@Seq_2074] | -
glycerol-3-phosphate dehydrogenase (NAD) | dihydroxyacetone phosphate + H+ + NADH => glycerol 3-phosphate + NAD | mitochondrion | 1.1.1.8 | YOL059W [Yarrowia_lipolytica@Seq_1509] | -

Subsystem: Biosynthesis of secondary metabolites